Pathway: Biosynthesis of nucleotide sugars - Streptomyces deccanensis
KEGG pathway sdec01250
Organism: Streptomyces deccanensis (Prokaryotes > Bacteria > Actinomycetota > Streptomyces)
The steps and any description are KEGG's general ones. This genome's genes are matched to them by orthology.
Class: Pathway map

UDP-MurNAc biosynthesis, Fru-6P => UDP-MurNAc (module M00995, complete in this genome):
1. D-Fructose 6-phosphate => D-Glucosamine 6-phosphate. L-Glutamine + D-Fructose 6-phosphate <=> L-Glutamate + D-Glucosamine 6-phosphate (R00768, EC 2.6.1.16). Catalysed by glutamine---fructose-6-phosphate transaminase (isomerizing): L3078_10210, glmS (L3078_16915), glmS (L3078_28340).
2. D-Glucosamine 6-phosphate => alpha-D-Glucosamine 1-phosphate. alpha-D-Glucosamine 1-phosphate <=> D-Glucosamine 6-phosphate (R02060, EC 5.4.2.10). Catalysed by phosphoglucosamine mutase: glmM (L3078_28310).
3. alpha-D-Glucosamine 1-phosphate => N-Acetyl-alpha-D-glucosamine 1-phosphate. Acetyl-CoA + alpha-D-Glucosamine 1-phosphate <=> CoA + N-Acetyl-alpha-D-glucosamine 1-phosphate (R05332, EC 2.3.1.157). Catalysed by bifunctional UDP-N-acetylglucosamine pyrophosphorylase / glucosamine-1-phosphate N-acetyltransferase: glmU (L3078_18935).
4. N-Acetyl-alpha-D-glucosamine 1-phosphate => UDP-N-acetyl-alpha-D-glucosamine. UTP + N-Acetyl-alpha-D-glucosamine 1-phosphate <=> Diphosphate + UDP-N-acetyl-alpha-D-glucosamine (R00416, EC 2.7.7.23). Catalysed by bifunctional UDP-N-acetylglucosamine pyrophosphorylase / glucosamine-1-phosphate N-acetyltransferase: glmU.
5. UDP-N-acetyl-alpha-D-glucosamine => UDP-N-acetyl-3-(1-carboxyvinyl)-D-glucosamine. Phosphoenolpyruvate + UDP-N-acetyl-alpha-D-glucosamine <=> UDP-N-acetyl-3-(1-carboxyvinyl)-D-glucosamine + Orthophosphate (R00660, EC 2.5.1.7). Catalysed by UDP-N-acetylglucosamine 1-carboxyvinyltransferase: murA (L3078_17960), L3078_35010.
6. UDP-N-acetyl-3-(1-carboxyvinyl)-D-glucosamine => UDP-N-acetylmuramate. UDP-N-acetylmuramate + NAD+ <=> UDP-N-acetyl-3-(1-carboxyvinyl)-D-glucosamine + NADH + H+ (R03191, EC 1.3.1.98). Catalysed by UDP-N-acetylmuramate dehydrogenase: L3078_27945. Alternatively: UDP-N-acetylmuramate + NADP+ <=> UDP-N-acetyl-3-(1-carboxyvinyl)-D-glucosamine + NADPH + H+ (R03192, EC 1.3.1.98). Catalysed by UDP-N-acetylmuramate dehydrogenase: L3078_27945.

UDP-Glc biosynthesis, Glc => UDP-Glc (module M00549, complete in this genome):
1. alpha-D-Glucose => alpha-D-Glucose 6-phosphate. ATP + alpha-D-Glucose <=> ADP + alpha-D-Glucose 6-phosphate (R01786, EC 2.7.1.2). Catalysed by glucokinase: L3078_05050, L3078_12495, L3078_20805, L3078_37210. Alternatively: Polyphosphate + alpha-D-Glucose <=> Polyphosphate + alpha-D-Glucose 6-phosphate (R02189, EC 2.7.1.63). Catalysed by polyphosphate glucokinase: L3078_29885.
2. alpha-D-Glucose 6-phosphate => D-Glucose 1-phosphate. D-Glucose 1-phosphate <=> alpha-D-Glucose 6-phosphate (R00959, EC 5.4.2.2). Catalysed by phosphoglucomutase: pgm (L3078_42700).
3. D-Glucose 1-phosphate => UDP-glucose. UTP + D-Glucose 1-phosphate <=> Diphosphate + UDP-glucose (R00289, EC 2.7.7.9). Catalysed by UTP--glucose-1-phosphate uridylyltransferase: L3078_02010, galU (L3078_19340).

GDP-Man biosynthesis, Fru-6P => GDP-Man (module M01000, complete in this genome):
1. D-Fructose 6-phosphate <=> D-Mannose 6-phosphate. D-Mannose 6-phosphate <=> D-Fructose 6-phosphate (R00772, EC 5.3.1.8). Catalysed by mannose-6-phosphate isomerase: manA (L3078_18430).
2. D-Mannose 6-phosphate <=> D-Mannose 1-phosphate (R01818, EC 5.4.2.8). Catalysed by phosphomannomutase: L3078_18445, L3078_29255; mannose-1-phosphate guanylyltransferase / phosphomannomutase: L3078_07945.
3. D-Mannose 1-phosphate => GDP-mannose. GTP + D-Mannose 1-phosphate <=> Diphosphate + GDP-mannose (R00885, EC 2.7.7.13). Catalysed by mannose-1-phosphate guanylyltransferase: L3078_18500; mannose-1-phosphate guanylyltransferase / phosphomannomutase: L3078_07945.

UDP-Gal biosynthesis, Gal => UDP-Gal (module M00554, complete in this genome):
1. alpha-D-Galactose => alpha-D-Galactose 1-phosphate. ATP + alpha-D-Galactose <=> ADP + alpha-D-Galactose 1-phosphate (R01092, EC 2.7.1.6). Catalysed by galactokinase: galK (L3078_19005).
2. alpha-D-Galactose 1-phosphate => UDP-alpha-D-galactose. UDP-glucose + alpha-D-Galactose 1-phosphate <=> D-Glucose 1-phosphate + UDP-alpha-D-galactose (R00955, EC 2.7.7.12). Catalysed by UDPglucose--hexose-1-phosphate uridylyltransferase: galT (L3078_19015).

dTDP-D-forosamine biosynthesis (module M00802, partly present):
1. dTDP-4-oxo-6-deoxy-D-glucose => dTDP-3,4-dioxo-2,6-dideoxy-D-glucose. dTDP-4-oxo-6-deoxy-D-glucose <=> dTDP-3,4-dioxo-2,6-dideoxy-D-glucose + H2O (R05518, EC 4.2.1.159). Catalysed by dTDP-4-dehydro-6-deoxy-alpha-D-glucopyranose 2,3-dehydratase: L3078_20655.
2. dTDP-3,4-dioxo-2,6-dideoxy-D-glucose => dTDP-4-oxo-2,6-dideoxy-D-glucose. dTDP-3,4-dioxo-2,6-dideoxy-D-glucose + NADPH + H+ <=> dTDP-4-oxo-2,6-dideoxy-D-glucose + NADP+ (R05526, EC 1.1.1.384). Catalysed by dTDP-3,4-didehydro-2,6-dideoxy-alpha-D-glucose 3-reductase: L3078_20650.
3. dTDP-4-oxo-2,6-dideoxy-D-glucose => dTDP-4-oxo-2,3,6-trideoxy-D-glucose. dTDP-4-oxo-2,6-dideoxy-D-glucose + Reduced ferredoxin + H+ <=> dTDP-4-oxo-2,3,6-trideoxy-D-glucose + H2O + Oxidized ferredoxin (R08930, EC 4.2.1.164). Catalysed by dTDP-4-dehydro-2,6-dideoxy-D-glucose 3-dehydratase: rfbH (L3078_20660).
4. dTDP-4-oxo-2,3,6-trideoxy-D-glucose => dTDP-4-amino-2,3,4,6-tetradeoxy-D-glucose. Reaction R08931. No gene is listed for this step.
5. dTDP-4-amino-2,3,4,6-tetradeoxy-D-glucose => dTDP-D-forosamine. Reaction R08932. No gene is listed for this step.

dTDP-L-Rha biosynthesis, Glc-1P => dTDP-L-Rha (module M00793, partly present):
1. D-Glucose 1-phosphate => dTDP-glucose. dTTP + D-Glucose 1-phosphate <=> Diphosphate + dTDP-glucose (R02328, EC 2.7.7.24). Catalysed by glucose-1-phosphate thymidylyltransferase: rfbA (L3078_20605).
2. dTDP-glucose => dTDP-4-oxo-6-deoxy-D-glucose. dTDP-glucose <=> dTDP-4-oxo-6-deoxy-D-glucose + H2O (R06513, EC 4.2.1.46). Catalysed by dTDP-glucose 4,6-dehydratase: rfbB (L3078_20610), L3078_34470.
3. dTDP-4-oxo-6-deoxy-D-glucose => dTDP-4-dehydro-beta-L-rhamnose. Reaction R06514. No gene is listed for this step.
4. dTDP-4-dehydro-beta-L-rhamnose => dTDP-L-rhamnose. dTDP-L-rhamnose + NADP+ <=> dTDP-4-dehydro-beta-L-rhamnose + NADPH + H+ (R02777, EC 1.1.1.133). Catalysed by dTDP-4-dehydrorhamnose reductase: L3078_06830.

Further reactions:
  N-Acetyl-D-mannosamine 6-phosphate => N-Acetylneuraminate 9-phosphate. N-Acetylneuraminate 9-phosphate + Orthophosphate <=> N-Acetyl-D-mannosamine 6-phosphate + Phosphoenolpyruvate + H2O (R04435, EC 2.5.1.56). Catalysed by N-acetylneuraminate synthase: L3078_29100.
  UDP-N-acetyl-alpha-D-glucosamine => UDP-N-acetyl-2-amino-2-deoxy-D-glucuronate. UDP-N-acetyl-alpha-D-glucosamine + 2 NAD+ + H2O <=> UDP-N-acetyl-2-amino-2-deoxy-D-glucuronate + 2 NADH + 2 H+ (R00421, EC 1.1.1.136). Catalysed by UDP-N-acetyl-D-glucosamine dehydrogenase: L3078_28515.
  N-Acetyl-D-mannosamine => N-Acetylneuraminate. N-Acetylneuraminate + Orthophosphate <=> N-Acetyl-D-mannosamine + Phosphoenolpyruvate + H2O (R01804, EC 2.5.1.56). Catalysed by N-acetylneuraminate synthase: L3078_29100.
  UDP-glucose => UDP-glucuronate. UDP-glucose + H2O + 2 NAD+ <=> UDP-glucuronate + 2 NADH + 2 H+ (R00286, EC 1.1.1.22). Catalysed by UDPglucose 6-dehydrogenase: L3078_18560.
  UDP-glucose <=> UDP-alpha-D-galactose (R00291, EC 5.1.3.2). Catalysed by UDP-glucose 4-epimerase: galE (L3078_18210), galE (L3078_19010), L3078_26965, L3078_34495, galE (L3078_38970).
  D-Glucose 1-phosphate => ADP-glucose. ATP + D-Glucose 1-phosphate <=> Diphosphate + ADP-glucose (R00948, EC 2.7.7.27). Catalysed by glucose-1-phosphate adenylyltransferase: glgC (L3078_39645).
  dTDP-6-deoxy-beta-L-talose <=> dTDP-L-rhamnose (R10279, EC 5.1.3.25). Catalysed by dTDP-L-rhamnose 4-epimerase: L3078_25335.
  alpha-D-Glucose 6-phosphate <=> D-Fructose 6-phosphate (R13199, EC 5.3.1.9). Catalysed by glucose-6-phosphate isomerase: pgi (L3078_11375).
  D-Fructose => D-Fructose 6-phosphate. ATP + D-Fructose <=> ADP + D-Fructose 6-phosphate (R00760, EC 2.7.1.4). Catalysed by fructokinase: L3078_11465, L3078_42880.

Modules complete in this genome:
  UDP-Glc biosynthesis, Glc => UDP-Glc (M00549)
  UDP-Gal biosynthesis, Gal => UDP-Gal (M00554)
  UDP-GlcNAc biosynthesis, prokaryotes, Fru-6P => UDP-GlcNAc (M00909)
  UDP-MurNAc biosynthesis, Fru-6P => UDP-MurNAc (M00995)
  GDP-Man biosynthesis, Fru-6P => GDP-Man (M01000)
